# Metabolic pathways - Bacillus cereus ATCC 10987 (part 3 of 8)
KEGG pathway bca01100
Organism: Bacillus cereus ATCC 10987 (Prokaryotes > Bacteria > Bacilli > Bacillus)
The steps and any description are KEGG's general ones. This genome's genes are matched to them by orthology.

PreQ1 biosynthesis, GTP => 7-Aminomethyl-7-deazaguanine (module M00988, complete in this genome)
Step 7: 7-Carboxy-7-carbaguanine <=> 7-Cyano-7-carbaguanine. 2 ATP + Ammonia + 7-Carboxy-7-carbaguanine <=> 2 AMP + 2 Diphosphate + 7-Cyano-7-carbaguanine (R09978, EC 6.3.4.20). Catalysed by 7-cyano-7-deazaguanine synthase: BCE_1458.
Step 8: 7-Cyano-7-carbaguanine <=> 7-Aminomethyl-7-carbaguanine. 7-Aminomethyl-7-carbaguanine + 2 NADP+ <=> 7-Cyano-7-carbaguanine + 2 NADPH + 2 H+ (R07605, EC 1.7.1.13). Catalysed by 7-cyano-7-deazaguanine reductase: BCE_1461.

Methylcitrate cycle (module M00982, complete in this genome)
Step 1: Oxaloacetate + Propanoyl-CoA <=> 2-Methylcitrate. 2-Methylcitrate + CoA <=> Propanoyl-CoA + Oxaloacetate + H2O (R00931, EC 2.3.3.5). Catalysed by 2-methylcitrate synthase: citZ.
Step 2: 2-Methylcitrate <=> 2-Methyl-trans-aconitate. Reaction R11263. No gene is listed for this step.
Step 3: 2-Methyl-trans-aconitate <=> (Z)-But-2-ene-1,2,3-tricarboxylate. Reaction R11264. No gene is listed for this step.
- Alternative to steps 2-3: 2-Methylcitrate <=> (Z)-But-2-ene-1,2,3-tricarboxylate. 2-Methylcitrate <=> (Z)-But-2-ene-1,2,3-tricarboxylate + H2O (R04424, EC 4.2.1.79). Catalysed by 2-methylcitrate dehydratase: mmgE (BCE_2377).
Step 4: (Z)-But-2-ene-1,2,3-tricarboxylate <=> (2S,3R)-3-Hydroxybutane-1,2,3-tricarboxylate. (2S,3R)-3-Hydroxybutane-1,2,3-tricarboxylate <=> (Z)-But-2-ene-1,2,3-tricarboxylate + H2O (R04425, EC 4.2.1.99). Catalysed by aconitate hydratase A / 2-methylisocitrate dehydratase: acnA.
Step 5: (2S,3R)-3-Hydroxybutane-1,2,3-tricarboxylate <=> Succinate. (2S,3R)-3-Hydroxybutane-1,2,3-tricarboxylate <=> Pyruvate + Succinate (R00409, EC 4.1.3.30). Catalysed by isocitrate/methylisocitrate lyase: aceA (BCE_1229); methylisocitrate lyase: yqiQ (BCE_2378).
Step 6: Succinate <=> Fumarate. Reaction R02164 (sdhA, sdhB, sdhC), as in step 8 of module M00009.
Step 7: Fumarate <=> (S)-Malate. Reaction R01082 (fumA, fumC), as in step 9 of module M00009.
Step 8: (S)-Malate <=> Oxaloacetate. Reaction R00342 (mdh), as in step 10 of module M00009. Alternatively: Reaction R00361 (mqo), as in step 10 of module M00009.

Shikimate pathway, phosphoenolpyruvate + erythrose-4P => chorismate (module M00022, complete in this genome)
Step 1: Phosphoenolpyruvate + D-Erythrose 4-phosphate <=> 2-Dehydro-3-deoxy-D-arabino-heptonate 7-phosphate. Phosphoenolpyruvate + D-Erythrose 4-phosphate + H2O <=> 2-Dehydro-3-deoxy-D-arabino-heptonate 7-phosphate + Orthophosphate (R01826, EC 2.5.1.54). Catalysed by 3-deoxy-7-phosphoheptulonate synthase / chorismate mutase: BCE_2998.
Step 2: 2-Dehydro-3-deoxy-D-arabino-heptonate 7-phosphate <=> 3-Dehydroquinate. 2-Dehydro-3-deoxy-D-arabino-heptonate 7-phosphate <=> 3-Dehydroquinate + Orthophosphate (R03083, EC 4.2.3.4). Catalysed by 3-dehydroquinate synthase: aroB (BCE_1644).
Step 3: 3-Dehydroquinate <=> 3-Dehydroshikimate. 3-Dehydroquinate <=> 3-Dehydroshikimate + H2O (R03084, EC 4.2.1.10). Catalysed by 3-dehydroquinate dehydratase II: aroQ (BCE_4272).
Step 4: 3-Dehydroshikimate <=> Shikimate. Shikimate + NADP+ <=> 3-Dehydroshikimate + NADPH + H+ (R02413, EC 1.1.1.25). Catalysed by shikimate dehydrogenase: aroE (BCE_4415).
Step 5: Shikimate <=> Shikimate 3-phosphate. ATP + Shikimate <=> ADP + Shikimate 3-phosphate (R02412, EC 2.7.1.71). Catalysed by shikimate kinase: aroK (BCE_4313).
Step 6: Shikimate 3-phosphate <=> 5-O-(1-Carboxyvinyl)-3-phosphoshikimate. Phosphoenolpyruvate + Shikimate 3-phosphate <=> Orthophosphate + 5-O-(1-Carboxyvinyl)-3-phosphoshikimate (R03460, EC 2.5.1.19). Catalysed by 3-phosphoshikimate 1-carboxyvinyltransferase: aroA (BCE_2994).
Step 7: 5-O-(1-Carboxyvinyl)-3-phosphoshikimate <=> Chorismate. 5-O-(1-Carboxyvinyl)-3-phosphoshikimate <=> Chorismate + Orthophosphate (R01714, EC 4.2.3.5). Catalysed by chorismate synthase: aroF (BCE_1643), aroF (BCE_2997).

UDP-MurNAc biosynthesis, Fru-6P => UDP-MurNAc (module M00995, complete in this genome)
Step 1: D-Fructose 6-phosphate <=> D-Glucosamine 6-phosphate. L-Glutamine + D-Fructose 6-phosphate <=> L-Glutamate + D-Glucosamine 6-phosphate (R00768, EC 2.6.1.16). Catalysed by glutamine---fructose-6-phosphate transaminase (isomerizing): glmS (BCE_0158).
Step 2: D-Glucosamine 6-phosphate <=> alpha-D-Glucosamine 1-phosphate. alpha-D-Glucosamine 1-phosphate <=> D-Glucosamine 6-phosphate (R02060, EC 5.4.2.10). Catalysed by phosphoglucosamine mutase: glmM (BCE_0157).
Step 3: alpha-D-Glucosamine 1-phosphate <=> N-Acetyl-alpha-D-glucosamine 1-phosphate. Acetyl-CoA + alpha-D-Glucosamine 1-phosphate <=> CoA + N-Acetyl-alpha-D-glucosamine 1-phosphate (R05332, EC 2.3.1.157). Catalysed by bifunctional UDP-N-acetylglucosamine pyrophosphorylase / glucosamine-1-phosphate N-acetyltransferase: gcaD (BCE_0047).
Step 4: N-Acetyl-alpha-D-glucosamine 1-phosphate <=> UDP-N-acetyl-alpha-D-glucosamine. UTP + N-Acetyl-alpha-D-glucosamine 1-phosphate <=> Diphosphate + UDP-N-acetyl-alpha-D-glucosamine (R00416, EC 2.7.7.23). Catalysed by bifunctional UDP-N-acetylglucosamine pyrophosphorylase / glucosamine-1-phosphate N-acetyltransferase: gcaD.
Step 5: UDP-N-acetyl-alpha-D-glucosamine <=> UDP-N-acetyl-3-(1-carboxyvinyl)-D-glucosamine. Phosphoenolpyruvate + UDP-N-acetyl-alpha-D-glucosamine <=> UDP-N-acetyl-3-(1-carboxyvinyl)-D-glucosamine + Orthophosphate (R00660, EC 2.5.1.7). Catalysed by UDP-N-acetylglucosamine 1-carboxyvinyltransferase: murA1 (BCE_5412), murA2 (BCE_5463).
Step 6: UDP-N-acetyl-3-(1-carboxyvinyl)-D-glucosamine <=> UDP-N-acetylmuramate. UDP-N-acetylmuramate + NAD+ <=> UDP-N-acetyl-3-(1-carboxyvinyl)-D-glucosamine + NADH + H+ (R03191, EC 1.3.1.98). Catalysed by UDP-N-acetylmuramate dehydrogenase: murB (BCE_3955), murB (BCE_5212). Alternatively: UDP-N-acetylmuramate + NADP+ <=> UDP-N-acetyl-3-(1-carboxyvinyl)-D-glucosamine + NADPH + H+ (R03192, EC 1.3.1.98). Catalysed by UDP-N-acetylmuramate dehydrogenase: murB.

Tryptophan biosynthesis, chorismate => tryptophan (module M00023, complete in this genome)
Step 1: Chorismate <=> Anthranilate. Chorismate + Ammonia <=> Anthranilate + Pyruvate + H2O (R00985, EC 4.1.3.27). Catalysed by anthranilate synthase component I: trpE (BCE_1356); anthranilate synthase component II: pabA (BCE_1357). Alternatively: Chorismate + L-Glutamine <=> Anthranilate + Pyruvate + L-Glutamate (R00986, EC 4.1.3.27). Catalysed by anthranilate synthase component I: trpE; anthranilate synthase component II: pabA.
Step 2: Anthranilate <=> N-(5-Phospho-D-ribosyl)anthranilate. N-(5-Phospho-D-ribosyl)anthranilate + Diphosphate <=> Anthranilate + 5-Phospho-alpha-D-ribose 1-diphosphate (R01073, EC 2.4.2.18). Catalysed by anthranilate phosphoribosyltransferase: trpD (BCE_1358).
Step 3: N-(5-Phospho-D-ribosyl)anthranilate <=> 1-(2-Carboxyphenylamino)-1-deoxy-D-ribulose 5-phosphate (R03509, EC 5.3.1.24). Catalysed by phosphoribosylanthranilate isomerase: trpF (BCE_1360).
Step 4: 1-(2-Carboxyphenylamino)-1-deoxy-D-ribulose 5-phosphate <=> Indoleglycerol phosphate. 1-(2-Carboxyphenylamino)-1-deoxy-D-ribulose 5-phosphate <=> Indoleglycerol phosphate + CO2 + H2O (R03508, EC 4.1.1.48). Catalysed by indole-3-glycerol phosphate synthase: BCE_1359.
Step 5: Indoleglycerol phosphate <=> L-Tryptophan. L-Serine + Indoleglycerol phosphate <=> L-Tryptophan + D-Glyceraldehyde 3-phosphate + H2O (R02722, EC 4.2.1.20). Catalysed by tryptophan synthase alpha chain: trpA (BCE_1362); tryptophan synthase beta chain: trpB (BCE_1361).

Ornithine biosynthesis, glutamate => ornithine (module M00028, complete in this genome)
Step 1: L-Glutamate <=> N-Acetyl-L-glutamate. Acetyl-CoA + L-Glutamate <=> CoA + N-Acetyl-L-glutamate (R00259, EC 2.3.1.1). Catalysed by amino-acid N-acetyltransferase: BCE_0921; glutamate N-acetyltransferase / amino-acid N-acetyltransferase: argJ (BCE_4202).
Step 2: N-Acetyl-L-glutamate <=> N-Acetyl-L-glutamate 5-phosphate. ATP + N-Acetyl-L-glutamate <=> ADP + N-Acetyl-L-glutamate 5-phosphate (R02649, EC 2.7.2.8). Catalysed by acetylglutamate kinase: argB (BCE_4201).
Step 3: N-Acetyl-L-glutamate 5-phosphate <=> N-Acetyl-L-glutamate 5-semialdehyde. N-Acetyl-L-glutamate 5-semialdehyde + Orthophosphate + NADP+ <=> N-Acetyl-L-glutamate 5-phosphate + NADPH + H+ (R03443, EC 1.2.1.38). Catalysed by N-acetyl-gamma-glutamyl-phosphate reductase: argC (BCE_4203).
Step 4: N-Acetyl-L-glutamate 5-semialdehyde <=> N-Acetylornithine. N-Acetylornithine + 2-Oxoglutarate <=> N-Acetyl-L-glutamate 5-semialdehyde + L-Glutamate (R02283, EC 2.6.1.11). Catalysed by acetylornithine/N-succinyldiaminopimelate aminotransferase: argD (BCE_3057), argD (BCE_4200).
Step 5: N-Acetylornithine <=> L-Ornithine. N-Acetylornithine + H2O <=> Acetate + L-Ornithine (R00669, EC 3.5.1.16). Catalysed by acetylornithine deacetylase: BCE_2331. Alternatively: N-Acetylornithine + L-Glutamate <=> L-Ornithine + N-Acetyl-L-glutamate (R02282, EC 2.3.1.35). Catalysed by glutamate N-acetyltransferase / amino-acid N-acetyltransferase: argJ.

Glyoxylate cycle (module M00012, complete in this genome)
Step 1: Acetyl-CoA + Oxaloacetate <=> Citrate. Reaction R00351 (mmgD, citZ), as in step 1 of module M00009.
Step 2: Citrate <=> cis-Aconitate. Reaction R01325 (acnA), as in step 2 of module M00009.
Step 3: cis-Aconitate <=> Isocitrate. Reaction R01900 (acnA), as in step 2 of module M00009.
Step 4: Isocitrate <=> Glyoxylate. Isocitrate <=> Succinate + Glyoxylate (R00479, EC 4.1.3.1). Catalysed by isocitrate/methylisocitrate lyase: aceA.
Step 5: Acetyl-CoA + Glyoxylate <=> (S)-Malate. (S)-Malate + CoA <=> Acetyl-CoA + H2O + Glyoxylate (R00472, EC 2.3.3.9). Catalysed by malate synthase: aceB (BCE_1228).
Step 6: (S)-Malate <=> Oxaloacetate. Reaction R00342 (mdh), as in step 10 of module M00009.

Cysteine biosynthesis, methionine => cysteine (module M00609, complete in this genome)
Step 1: L-Methionine <=> S-Adenosyl-L-methionine. Reaction R00177 (metK), as in step 1 of module M00034.
Step 2: S-Adenosyl-L-methionine <=> S-Adenosyl-L-homocysteine (R10404, EC 2.1.1.-). Catalysed by putative AdoMet-dependent methyltransferase: BCE_4457.
Step 3: S-Adenosyl-L-homocysteine <=> S-Ribosyl-L-homocysteine. S-Adenosyl-L-homocysteine + H2O <=> S-Ribosyl-L-homocysteine + Adenine (R00194, EC 3.2.2.9). Catalysed by adenosylhomocysteine nucleosidase: BCE_2567, BCE_2638, BCE_2897, BCE_3346, BCE_4456.
Step 4: S-Ribosyl-L-homocysteine <=> L-Homocysteine. S-Ribosyl-L-homocysteine <=> (S)-4,5-Dihydroxypentane-2,3-dione + L-Homocysteine (R01291, EC 4.4.1.21). Catalysed by S-ribosylhomocysteine lyase: luxS (BCE_4946).
Step 5: L-Homocysteine <=> L-Cystathionine. O-Acetyl-L-serine + L-Homocysteine <=> L-Cystathionine + Acetate (R10305, EC 2.5.1.134). Catalysed by cystathionine beta-synthase (O-acetyl-L-serine): cysM (BCE_4455).
Step 6: L-Cystathionine <=> L-Cysteine. L-Cystathionine + H2O <=> L-Cysteine + Ammonia + 2-Oxobutanoate (R01001, EC 4.4.1.1). Catalysed by cystathionine gamma-lyase / homocysteine desulfhydrase: metC (BCE_4454).

Guanine ribonucleotide biosynthesis, IMP => GDP,GTP (module M00050, complete in this genome)
Step 1: IMP <=> Xanthosine 5'-phosphate. IMP + NAD+ + H2O <=> Xanthosine 5'-phosphate + NADH + H+ (R01130, EC 1.1.1.205). Catalysed by IMP dehydrogenase: guaB (BCE_0009).
Step 2: Xanthosine 5'-phosphate <=> GMP. ATP + Xanthosine 5'-phosphate + Ammonia <=> AMP + Diphosphate + GMP (R01230, EC 6.3.5.2). Catalysed by GMP synthase (glutamine-hydrolysing): guaA (BCE_0291). Alternatively: ATP + Xanthosine 5'-phosphate + L-Glutamine + H2O <=> AMP + Diphosphate + GMP + L-Glutamate (R01231, EC 6.3.5.2). Catalysed by GMP synthase (glutamine-hydrolysing): guaA.
Step 3: GMP <=> GDP. ATP + GMP <=> ADP + GDP (R00332, EC 2.7.4.8). Catalysed by guanylate kinase: BCE_3914.
Step 4: GDP <=> GTP. ATP + GDP <=> ADP + GTP (R00330, EC 2.7.4.6). Catalysed by nucleoside-diphosphate kinase: BCE_1642.

Pyrimidine ribonucleotide biosynthesis, UMP => UDP/UTP,CDP/CTP (module M00052, complete in this genome)
Step 1: UMP <=> UDP. ATP + UMP <=> ADP + UDP (R00158, EC 2.7.4.22). Catalysed by uridylate kinase: pyrH (BCE_1870), BCE_3866.
Step 2: UDP <=> UTP. ATP + UDP <=> ADP + UTP (R00156, EC 2.7.4.6). Catalysed by nucleoside-diphosphate kinase: BCE_1642.
Step 3: UTP <=> CTP. ATP + UTP + Ammonia <=> ADP + Orthophosphate + CTP (R00571, EC 6.3.4.2). Catalysed by CTP synthase: ctrA (BCE_5468). Alternatively: ATP + UTP + L-Glutamine + H2O <=> ADP + Orthophosphate + CTP + L-Glutamate (R00573, EC 6.3.4.2). Catalysed by CTP synthase: ctrA.
Step 4: CTP <=> CDP. ATP + CDP <=> ADP + CTP (R00570, EC 2.7.4.6). Catalysed by nucleoside-diphosphate kinase: BCE_1642.

NAD biosynthesis, aspartate => quinolinate => NAD (module M00115, complete in this genome)
Step 1: L-Aspartate <=> Iminoaspartate. L-Aspartate + Oxygen <=> Iminoaspartate + Hydrogen peroxide (R00481, EC 1.4.3.16). Catalysed by L-aspartate oxidase: nadB (BCE_4515).
Step 2: Iminoaspartate <=> Quinolinate. Quinolinate + 2 H2O + Orthophosphate <=> Iminoaspartate + Glycerone phosphate (R04292, EC 2.5.1.72). Catalysed by quinolinate synthase: nadA (BCE_4513).
Step 3: Quinolinate <=> Nicotinate D-ribonucleotide. Nicotinate D-ribonucleotide + Diphosphate + CO2 <=> Quinolinate + 5-Phospho-alpha-D-ribose 1-diphosphate (R03348, EC 2.4.2.19). Catalysed by nicotinate-nucleotide pyrophosphorylase (carboxylating): nadC (BCE_4514).
Step 4: Nicotinate D-ribonucleotide <=> Deamino-NAD+. ATP + Nicotinate D-ribonucleotide <=> Diphosphate + Deamino-NAD+ (R03005, EC 2.7.7.18). Catalysed by nicotinate-nucleotide adenylyltransferase: nadD (BCE_4413).
Step 5: Deamino-NAD+ <=> NAD+. ATP + Deamino-NAD+ + Ammonia <=> AMP + Diphosphate + NAD+ (R00189, EC 6.3.1.5). Catalysed by NAD+ synthase: nadE (BCE_2075).

Pantothenate biosynthesis, valine/L-aspartate => pantothenate (module M00119, complete in this genome)
Step 1: L-Valine <=> 3-Methyl-2-oxobutanoic acid. Reaction R01214 (ilvE), as in step 5 of module M00019.
Step 2: 3-Methyl-2-oxobutanoic acid <=> 2-Dehydropantoate. 5,10-Methylenetetrahydrofolate + 3-Methyl-2-oxobutanoic acid + H2O <=> Tetrahydrofolate + 2-Dehydropantoate (R01226, EC 2.1.2.11). Catalysed by 3-methyl-2-oxobutanoate hydroxymethyltransferase: panB (BCE_1668).
Step 3: 2-Dehydropantoate <=> (R)-Pantoate. (R)-Pantoate + NADP+ <=> 2-Dehydropantoate + NADPH + H+ (R02472, EC 1.1.1.169). Catalysed by 2-dehydropantoate 2-reductase: BCE_1964, BCE_3966.
Step 4: New starting compound: L-Aspartate <=> beta-Alanine. L-Aspartate <=> beta-Alanine + CO2 (R00489, EC 4.1.1.11, 4.1.1.15). Catalysed by aspartate 1-decarboxylase: panD (BCE_1670); glutamate decarboxylase: BCE_2691.
Step 5: (R)-Pantoate + beta-Alanine <=> Pantothenate. ATP + (R)-Pantoate + beta-Alanine <=> AMP + Diphosphate + Pantothenate (R02473, EC 6.3.2.1). Catalysed by pantoate--beta-alanine ligase: panC (BCE_1669).

Coenzyme A biosynthesis, pantothenate => CoA (module M00120, complete in this genome)
Step 1: Pantothenate <=> D-4'-Phosphopantothenate. ATP + Pantothenate <=> ADP + D-4'-Phosphopantothenate (R03018, EC 2.7.1.33). Catalysed by type III pantothenate kinase: BCE_0064; type II pantothenate kinase: BCE_2940.
Step 2: D-4'-Phosphopantothenate <=> (R)-4'-Phosphopantothenoyl-L-cysteine. CTP + D-4'-Phosphopantothenate + L-Cysteine <=> CMP + Diphosphate + (R)-4'-Phosphopantothenoyl-L-cysteine (R04231, EC 6.3.2.5). Catalysed by phosphopantothenoylcysteine decarboxylase / phosphopantothenate---cysteine ligase: coaBC (BCE_3912).
Step 3: (R)-4'-Phosphopantothenoyl-L-cysteine <=> Pantetheine 4'-phosphate. (R)-4'-Phosphopantothenoyl-L-cysteine <=> Pantetheine 4'-phosphate + CO2 (R03269, EC 4.1.1.36). Catalysed by phosphopantothenoylcysteine decarboxylase / phosphopantothenate---cysteine ligase: coaBC.
Step 4: Pantetheine 4'-phosphate <=> Dephospho-CoA. ATP + Pantetheine 4'-phosphate <=> Diphosphate + Dephospho-CoA (R03035, EC 2.7.7.3). Catalysed by pantetheine-phosphate adenylyltransferase: coaD (BCE_3976).
Step 5: Dephospho-CoA <=> CoA. ATP + Dephospho-CoA <=> ADP + CoA (R00130, EC 2.7.1.24). Catalysed by dephospho-CoA kinase: BCE_4715.

Biotin biosynthesis, pimeloyl-ACP/CoA => biotin (module M00123, complete in this genome)
Step 1: Pimeloyl-[acyl-carrier protein] <=> 8-Amino-7-oxononanoate. Pimeloyl-[acyl-carrier protein] + L-Alanine <=> 8-Amino-7-oxononanoate + Acyl-carrier protein + CO2 (R10124, EC 2.3.1.47). Catalysed by 8-amino-7-oxononanoate synthase: bioF (BCE_4187).
Step 2: New starting compound: Pimeloyl-CoA <=> 8-Amino-7-oxononanoate. Pimeloyl-CoA + L-Alanine <=> 8-Amino-7-oxononanoate + CoA + CO2 (R03210, EC 2.3.1.47). Catalysed by 8-amino-7-oxononanoate synthase: bioF.
Step 3: 8-Amino-7-oxononanoate <=> 7,8-Diaminononanoate. S-Adenosyl-L-methionine + 8-Amino-7-oxononanoate <=> S-Adenosyl-4-methylthio-2-oxobutanoate + 7,8-Diaminononanoate (R03231, EC 2.6.1.62). Catalysed by adenosylmethionine---8-amino-7-oxononanoate aminotransferase: bioA (BCE_4189).
Step 4: 7,8-Diaminononanoate <=> Dethiobiotin. ATP + 7,8-Diaminononanoate + CO2 <=> ADP + Orthophosphate + Dethiobiotin (R03182, EC 6.3.3.3). Catalysed by dethiobiotin synthetase: bioD (BCE_4188).
Step 5: Dethiobiotin <=> Biotin. Dethiobiotin + Sulfur donor + 2 S-Adenosyl-L-methionine + 2 e- + 2 H+ <=> Biotin + 2 L-Methionine + 2 5'-Deoxyadenosine (R01078, EC 2.8.1.6). Catalysed by biotin synthase: bioB (BCE_4184).

Molybdenum cofactor biosynthesis, GTP => molybdenum cofactor (module M00880, complete in this genome)
Step 1: GTP <=> (8S)-3',8-Cyclo-7,8-dihydroguanosine 5'-triphosphate. GTP + S-Adenosyl-L-methionine + Reduced acceptor <=> (8S)-3',8-Cyclo-7,8-dihydroguanosine 5'-triphosphate + 5'-Deoxyadenosine + L-Methionine + Acceptor (R09394, EC 4.1.99.22). Catalysed by GTP 3',8-cyclase: narA (BCE_3584), narA (BCE_4867).
Step 2: (8S)-3',8-Cyclo-7,8-dihydroguanosine 5'-triphosphate <=> Precursor Z. (8S)-3',8-Cyclo-7,8-dihydroguanosine 5'-triphosphate + H2O <=> Precursor Z + Diphosphate (R11372, EC 4.6.1.17). Catalysed by cyclic pyranopterin monophosphate synthase: moaC (BCE_4865).
Step 3: Precursor Z <=> Molybdopterin. Precursor Z + 2 Thiocarboxy-[sulfur-carrier protein] <=> Molybdopterin + 2 Sulfur-carrier protein (R09395, EC 2.8.1.12). Catalysed by molybdopterin synthase catalytic subunit: moaE (BCE_3580), moaE (BCE_4862).
Step 4: Molybdopterin <=> Adenylated molybdopterin. ATP + Molybdopterin <=> Diphosphate + Adenylated molybdopterin (R09726, EC 2.7.7.75). Catalysed by molybdopterin adenylyltransferase: BCE_4909.
Step 5: Adenylated molybdopterin <=> Molybdoenzyme molybdenum cofactor. Adenylated molybdopterin + Molybdate <=> Molybdoenzyme molybdenum cofactor + AMP + H2O (R09735, EC 2.10.1.1). Catalysed by molybdopterin molybdotransferase: moeA (BCE_3581), moeA (BCE_4864).

GABA (gamma-Aminobutyrate) shunt (module M00027, complete in this genome)
Step 1: L-Glutamate <=> 4-Aminobutanoate. L-Glutamate <=> 4-Aminobutanoate + CO2 (R00261, EC 4.1.1.15). Catalysed by glutamate decarboxylase: BCE_2691.
Step 2: 4-Aminobutanoate <=> Succinate semialdehyde. 4-Aminobutanoate + 2-Oxoglutarate <=> Succinate semialdehyde + L-Glutamate (R01648, EC 2.6.1.19). Catalysed by 4-aminobutyrate aminotransferase / (S)-3-amino-2-methylpropionate transaminase / 5-aminovalerate transaminase: gabT (BCE_0354).
Step 3: Succinate semialdehyde <=> Succinate. Succinate semialdehyde + NAD+ + H2O <=> Succinate + NADH + H+ (R00713, EC 1.2.1.16). Catalysed by succinate-semialdehyde dehydrogenase / glutarate-semialdehyde dehydrogenase: gabD (BCE_0356). Alternatively: Succinate semialdehyde + NADP+ + H2O <=> Succinate + NADPH + H+ (R00714, EC 1.2.1.16, 1.2.1.79). Catalysed by succinate-semialdehyde dehydrogenase / glutarate-semialdehyde dehydrogenase: gabD.

Adenine ribonucleotide biosynthesis, IMP => ADP,ATP (module M00049, complete in this genome)
Step 1: IMP <=> N6-(1,2-Dicarboxyethyl)-AMP. GTP + IMP + L-Aspartate <=> GDP + Orthophosphate + N6-(1,2-Dicarboxyethyl)-AMP (R01135, EC 6.3.4.4). Catalysed by adenylosuccinate synthase: purA (BCE_5617).
Step 2: N6-(1,2-Dicarboxyethyl)-AMP <=> AMP. N6-(1,2-Dicarboxyethyl)-AMP <=> Fumarate + AMP (R01083, EC 4.3.2.2). Catalysed by adenylosuccinate lyase: purB.
Step 3: AMP <=> ADP. ATP + AMP <=> 2 ADP (R00127, EC 2.7.4.3). Catalysed by adenylate kinase: adk (BCE_0131).
Step 4: ADP <=> ATP. ATP + NDP <=> ADP + Nucleoside triphosphate (R00331, EC 2.7.4.6). Catalysed by nucleoside-diphosphate kinase: BCE_1642.

Polyamine biosynthesis, arginine => agmatine => putrescine => spermidine (module M00133, complete in this genome)
Step 1: L-Arginine <=> Agmatine. L-Arginine <=> Agmatine + CO2 (R00566, EC 4.1.1.19). Catalysed by arginine decarboxylase: cad (BCE_4009).
Step 2: Agmatine <=> Putrescine. Agmatine + H2O <=> Putrescine + Urea (R01157, EC 3.5.3.11). Catalysed by agmatinase: BCE_5498.
Step 3: New starting compound: S-Adenosyl-L-methionine <=> S-Adenosylmethioninamine. Reaction R00178 (speD), as in step 2 of module M00034.
Step 4: S-Adenosylmethioninamine + Putrescine <=> Spermidine. Reaction R01920 (speE), as in step 3 of module M00034.

C1-unit interconversion, prokaryotes (module M00140, complete in this genome)
Step 1: Tetrahydrofolate <=> 5,10-Methylenetetrahydrofolate. 5,10-Methylenetetrahydrofolate + Glycine + H2O <=> Tetrahydrofolate + L-Serine (R00945, EC 2.1.2.1). Catalysed by glycine hydroxymethyltransferase: glyA (BCE_5441).
Step 2: 5,10-Methylenetetrahydrofolate <=> 5,10-Methenyltetrahydrofolate. 5,10-Methylenetetrahydrofolate + NADP+ <=> 5,10-Methenyltetrahydrofolate + NADPH (R01220, EC 1.5.1.5). Catalysed by methylenetetrahydrofolate dehydrogenase (NADP+) / methenyltetrahydrofolate cyclohydrolase: folD (BCE_4254).
Step 3: 5,10-Methenyltetrahydrofolate <=> 10-Formyltetrahydrofolate. 5,10-Methenyltetrahydrofolate + H2O <=> 10-Formyltetrahydrofolate + H+ (R01655, EC 3.5.4.9). Catalysed by methylenetetrahydrofolate dehydrogenase (NADP+) / methenyltetrahydrofolate cyclohydrolase: folD.
Step 4: 10-Formyltetrahydrofolate <=> Tetrahydrofolate. Tetrahydrofolate + Formate + ATP <=> ADP + Orthophosphate + 10-Formyltetrahydrofolate (R00943, EC 6.3.4.3). Catalysed by formate--tetrahydrofolate ligase: fhs (BCE_2187).

Histidine degradation, histidine => N-formiminoglutamate => glutamate (module M00045, complete in this genome)
Step 1: L-Histidine <=> Urocanate. L-Histidine <=> Urocanate + Ammonia (R01168, EC 4.3.1.3). Catalysed by histidine ammonia-lyase: hutH (BCE_3680).
Step 2: Urocanate <=> 4-Imidazolone-5-propanoate. 4-Imidazolone-5-propanoate <=> Urocanate + H2O (R02914, EC 4.2.1.49). Catalysed by urocanate hydratase: hutU (BCE_3679).
Step 3: 4-Imidazolone-5-propanoate <=> N-Formimino-L-glutamate. 4-Imidazolone-5-propanoate + H2O <=> N-Formimino-L-glutamate (R02288, EC 3.5.2.7). Catalysed by imidazolonepropionase: hutI (BCE_3678).
Step 4: N-Formimino-L-glutamate <=> N-Formyl-L-glutamate. Reaction R02286. No gene is listed for this step.
Step 5: N-Formyl-L-glutamate <=> L-Glutamate. Reaction R00525. No gene is listed for this step.
- Alternative to steps 4-5: N-Formimino-L-glutamate <=> L-Glutamate. N-Formimino-L-glutamate + H2O <=> L-Glutamate + Formamide (R02285, EC 3.5.3.8). Catalysed by formiminoglutamase: hutG (BCE_3677).

Glycine cleavage system (module M00621, complete in this genome)
Step 1: Glycine + Lipoylprotein <=> [Protein]-S8-aminomethyldihydrolipoyllysine + CO2 (R03425, EC 1.4.4.2). Catalysed by glycine cleavage system P protein (glycine dehydrogenase) subunit 1: yqhJ (BCE_4304); glycine cleavage system P protein (glycine dehydrogenase) subunit 2: yqhK (BCE_4303).
Step 2: [Protein]-S8-aminomethyldihydrolipoyllysine + Tetrahydrofolate <=> Dihydrolipoylprotein + 5,10-Methylenetetrahydrofolate + Ammonia (R04125, EC 2.1.2.10). Catalysed by glycine cleavage system T protein (aminomethyltransferase): gcvT (BCE_4305).
Step 3: Dihydrolipoylprotein <=> Lipoylprotein. Dihydrolipoylprotein + NAD+ <=> Lipoylprotein + NADH + H+ (R03815, EC 1.8.1.4). Catalysed by dihydrolipoyl dehydrogenase: acoL, pdhD, bfmbC.
Step 4: From the substrate of step 2: Glycine + Tetrahydrofolate <=> Ammonia + 5,10-Methylenetetrahydrofolate. Glycine + Tetrahydrofolate + NAD+ <=> 5,10-Methylenetetrahydrofolate + Ammonia + CO2 + NADH + H+ (R01221, EC 1.4.1.27). Catalysed by glycine cleavage system P protein (glycine dehydrogenase) subunit 1: yqhJ; glycine cleavage system P protein (glycine dehydrogenase) subunit 2: yqhK; dihydrolipoyl dehydrogenase: acoL, pdhD, bfmbC; glycine cleavage system T protein (aminomethyltransferase): gcvT; glycine cleavage system H protein: gcvH (BCE_5130).

Leucine biosynthesis, 2-oxoisovalerate => 2-oxoisocaproate (module M00432, complete in this genome)
Step 1: 3-Methyl-2-oxobutanoic acid + Acetyl-CoA <=> alpha-Isopropylmalate. alpha-Isopropylmalate + CoA <=> Acetyl-CoA + 3-Methyl-2-oxobutanoic acid + H2O (R01213, EC 2.3.3.13). Catalysed by 2-isopropylmalate synthase: leuA (BCE_1520).
Step 2: alpha-Isopropylmalate => (2R,3S)-3-Isopropylmalate. alpha-Isopropylmalate <=> 2-Isopropylmaleate + H2O (R03968, EC 4.2.1.33). Catalysed by 3-isopropylmalate/(R)-2-methylmalate dehydratase large subunit: leuC (BCE_1522); 3-isopropylmalate/(R)-2-methylmalate dehydratase small subunit: leuD (BCE_1523). Then: (2R,3S)-3-Isopropylmalate <=> 2-Isopropylmaleate + H2O (R04001, EC 4.2.1.33). Catalysed by 3-isopropylmalate/(R)-2-methylmalate dehydratase large subunit: leuC; 3-isopropylmalate/(R)-2-methylmalate dehydratase small subunit: leuD.
Step 3: (2R,3S)-3-Isopropylmalate <=> 4-Methyl-2-oxopentanoate. (2R,3S)-3-Isopropylmalate + NAD+ <=> (2S)-2-Isopropyl-3-oxosuccinate + NADH + H+ (R04426, EC 1.1.1.85). Catalysed by 3-isopropylmalate dehydrogenase: leuB (BCE_1521). Then: 4-Methyl-2-oxopentanoate + CO2 <=> (2S)-2-Isopropyl-3-oxosuccinate (R01652). Non-enzymatic.

Fatty acid biosynthesis, initiation (module M00082, complete in this genome)
Step 1: Acetyl-CoA <=> Malonyl-CoA. ATP + Acetyl-CoA + HCO3- <=> ADP + Orthophosphate + Malonyl-CoA (R00742, EC 6.4.1.2). Catalysed by acetyl-CoA carboxylase, biotin carboxylase subunit: BCE_2549, accC (BCE_4257); acetyl-CoA carboxylase carboxyl transferase subunit alpha: accA (BCE_3533), accA (BCE_4731); acetyl-CoA carboxylase carboxyl transferase subunit beta: accD (BCE_4732); acetyl-CoA carboxylase biotin carboxyl carrier protein: BCE_2550, accB (BCE_4258).
Step 2: Malonyl-CoA <=> Malonyl-[acyl-carrier protein]. Malonyl-CoA + Acyl-carrier protein <=> CoA + Malonyl-[acyl-carrier protein] (R01626, EC 2.3.1.39). Catalysed by [acyl-carrier-protein] S-malonyltransferase: fabD (BCE_3894).
Step 3: From the substrate of step 1: Acetyl-CoA <=> Acetyl-[acyl-carrier protein]. Reaction R01624. No gene is listed for this step.
Step 4: Acetyl-[acyl-carrier protein] + Malonyl-[acyl-carrier protein] <=> Acetoacetyl-[acp]. Reaction R04355 (fabF), as in step 1 of module M00083.
- Alternative to steps 3-4: Acetyl-CoA + Malonyl-[acyl-carrier protein] <=> Acetoacetyl-[acp]. Acetyl-CoA + Malonyl-[acyl-carrier protein] <=> Acetoacetyl-[acp] + CoA + CO2 (R10707, EC 2.3.1.180). Catalysed by 3-oxoacyl-[acyl-carrier-protein] synthase III: fabH (BCE_1293), BCE_1914.

dTDP-L-Rha biosynthesis, Glc-1P => dTDP-L-Rha (module M00793, complete in this genome)
Step 1: D-Glucose 1-phosphate <=> dTDP-glucose. dTTP + D-Glucose 1-phosphate <=> Diphosphate + dTDP-glucose (R02328, EC 2.7.7.24). Catalysed by glucose-1-phosphate thymidylyltransferase: BCE_1335.
Step 2: dTDP-glucose <=> dTDP-4-oxo-6-deoxy-D-glucose. dTDP-glucose <=> dTDP-4-oxo-6-deoxy-D-glucose + H2O (R06513, EC 4.2.1.46). Catalysed by dTDP-glucose 4,6-dehydratase: rfbB (BCE_1337).
Step 3: dTDP-4-oxo-6-deoxy-D-glucose <=> dTDP-4-dehydro-beta-L-rhamnose (R06514, EC 5.1.3.13). Catalysed by dTDP-4-dehydrorhamnose 3,5-epimerase: rfbC (BCE_1336).
Step 4: dTDP-4-dehydro-beta-L-rhamnose <=> dTDP-L-rhamnose. dTDP-L-rhamnose + NADP+ <=> dTDP-4-dehydro-beta-L-rhamnose + NADPH + H+ (R02777, EC 1.1.1.133). Catalysed by dTDP-4-dehydrorhamnose reductase: rfbD (BCE_1338).

Glycogen biosynthesis, glucose-1P => glycogen/starch (module M00854, complete in this genome)
Step 1: D-Glucose 1-phosphate <=> UDP-glucose. UTP + D-Glucose 1-phosphate <=> Diphosphate + UDP-glucose (R00289, EC 2.7.7.9). Catalysed by UTP--glucose-1-phosphate uridylyltransferase: gtaB (BCE_5057), galU (BCE_5396).
Step 2: UDP-glucose <=> Amylose. Reaction R00292. No gene is listed for this step.
Step 3: From the substrate of step 1: D-Glucose 1-phosphate <=> ADP-glucose. ATP + D-Glucose 1-phosphate <=> Diphosphate + ADP-glucose (R00948, EC 2.7.7.27). Catalysed by glucose-1-phosphate adenylyltransferase: glgD (BCE_5026), glgC (BCE_5027).
Step 4: ADP-glucose <=> Amylose. ADP-glucose + Amylose <=> ADP + Amylose (R02421, EC 2.4.1.21). Catalysed by starch synthase: glgA (BCE_5025).
Step 5: Amylose <=> Starch (R02110, EC 2.4.1.18). Catalysed by 1,4-alpha-glucan branching enzyme: glgB (BCE_5028).

Proline metabolism (module M00972, complete in this genome)
Step 1: L-Ornithine <=> L-Glutamate 5-semialdehyde. L-Ornithine + 2-Oxoglutarate <=> L-Glutamate 5-semialdehyde + L-Glutamate (R00667, EC 2.6.1.13). Catalysed by ornithine--oxo-acid transaminase: rocD (BCE_1256).
Step 2: L-Glutamate 5-semialdehyde <=> (S)-1-Pyrroline-5-carboxylate. L-Glutamate 5-semialdehyde <=> (S)-1-Pyrroline-5-carboxylate + H2O (R03314). Non-enzymatic.
Step 3: (S)-1-Pyrroline-5-carboxylate <=> L-Proline. L-Proline + NAD+ <=> (S)-1-Pyrroline-5-carboxylate + NADH + H+ (R01248, EC 1.5.1.2). Catalysed by pyrroline-5-carboxylate reductase: BCE_0217, proC (BCE_3031), proC (BCE_4207). Alternatively: L-Proline + NADP+ <=> (S)-1-Pyrroline-5-carboxylate + NADPH + H+ (R01251, EC 1.5.1.2). Catalysed by pyrroline-5-carboxylate reductase: BCE_0217, proC.
Step 4: L-Proline <=> (S)-1-Pyrroline-5-carboxylate. L-Proline + Quinone <=> (S)-1-Pyrroline-5-carboxylate + Hydroquinone (R01253, EC 1.5.5.2). Catalysed by proline dehydrogenase: BCE_5148.

Thiamine salvage pathway, HMP/HET => TMP (module M00899, complete in this genome)
Step 1: 5-(2-Hydroxyethyl)-4-methylthiazole <=> 4-Methyl-5-(2-phosphooxyethyl)thiazole. ATP + 5-(2-Hydroxyethyl)-4-methylthiazole <=> ADP + 4-Methyl-5-(2-phosphooxyethyl)thiazole (R04448, EC 2.7.1.50). Catalysed by hydroxyethylthiazole kinase: thiM (BCE_0486).
Step 2: New starting compound: 4-Amino-5-hydroxymethyl-2-methylpyrimidine <=> 4-Amino-2-methyl-5-(phosphooxymethyl)pyrimidine. ATP + 4-Amino-5-hydroxymethyl-2-methylpyrimidine <=> ADP + 4-Amino-2-methyl-5-(phosphooxymethyl)pyrimidine (R03471, EC 2.7.1.49). Catalysed by hydroxymethylpyrimidine/phosphomethylpyrimidine kinase: thiD (BCE_0804).
Step 3: 4-Amino-2-methyl-5-(phosphooxymethyl)pyrimidine <=> 4-Amino-5-hydroxymethyl-2-methylpyrimidine diphosphate. ATP + 4-Amino-2-methyl-5-(phosphooxymethyl)pyrimidine <=> ADP + 4-Amino-5-hydroxymethyl-2-methylpyrimidine diphosphate (R04509, EC 2.7.4.7). Catalysed by hydroxymethylpyrimidine/phosphomethylpyrimidine kinase: thiD.
Step 4: 4-Amino-5-hydroxymethyl-2-methylpyrimidine diphosphate + 4-Methyl-5-(2-phosphooxyethyl)thiazole <=> Thiamin monophosphate. 4-Amino-5-hydroxymethyl-2-methylpyrimidine diphosphate + 4-Methyl-5-(2-phosphooxyethyl)thiazole <=> Diphosphate + Thiamin monophosphate (R03223, EC 2.5.1.3). Catalysed by thiamine-phosphate pyrophosphorylase: thiE (BCE_0487).
